A KEGG organism pathway
Organism: Anoxybacillus gonensis (Prokaryotes > Bacteria > Bacilli > Anoxybacillus)
Genes are placed on KEGG's reference pathway by orthology. The organism may not use every step.
Only part of this genome's gene assignments is listed here. (part 1 of 2)

[Reaction sequence 1]
1) Pyruvate <=> (S)-2-Acetolactate. (S)-2-Acetolactate + CO2 <=> 2 Pyruvate (R00226, EC 2.2.1.6). Catalysed by acetolactate synthase I/II/III large subunit: AFK25_08285, AFK25_11190; acetolactate synthase I/III small subunit: AFK25_11185.
2) (S)-2-Acetolactate <=> 3-Hydroxy-3-methyl-2-oxobutanoic acid (R05071, EC 1.1.1.86). Catalysed by ketol-acid reductoisomerase: AFK25_11180.
3) 3-Hydroxy-3-methyl-2-oxobutanoic acid <=> (R)-2,3-Dihydroxy-3-methylbutanoate. (R)-2,3-Dihydroxy-3-methylbutanoate + NADP+ <=> 3-Hydroxy-3-methyl-2-oxobutanoic acid + NADPH + H+ (R04440, EC 1.1.1.86). Catalysed by ketol-acid reductoisomerase: AFK25_11180.
  Alternative to steps 2-3: (S)-2-Acetolactate => (R)-2,3-Dihydroxy-3-methylbutanoate. (R)-2,3-Dihydroxy-3-methylbutanoate + NADP+ <=> (S)-2-Acetolactate + NADPH + H+ (R04439, EC 1.1.1.86). Catalysed by ketol-acid reductoisomerase: AFK25_11180.
4) (R)-2,3-Dihydroxy-3-methylbutanoate <=> 3-Methyl-2-oxobutanoic acid. (R)-2,3-Dihydroxy-3-methylbutanoate <=> 3-Methyl-2-oxobutanoic acid + H2O (R04441, EC 4.2.1.9). Catalysed by dihydroxy-acid dehydratase: AFK25_08320.
5) 3-Methyl-2-oxobutanoic acid <=> L-Valine. L-Valine + 2-Oxoglutarate <=> 3-Methyl-2-oxobutanoic acid + L-Glutamate (R01214, EC 2.6.1.42). Catalysed by branched-chain amino acid aminotransferase: AFK25_11195.
6) New starting compound: 2-Oxobutanoate <=> (S)-2-Aceto-2-hydroxybutanoate. Pyruvate + 2-Oxobutanoate <=> (S)-2-Aceto-2-hydroxybutanoate + CO2 (R08648, EC 2.2.1.6). Catalysed by acetolactate synthase I/II/III large subunit: AFK25_08285, AFK25_11190; acetolactate synthase I/III small subunit: AFK25_11185.
7) (S)-2-Aceto-2-hydroxybutanoate <=> (R)-3-Hydroxy-3-methyl-2-oxopentanoate (R05069, EC 1.1.1.86). Catalysed by ketol-acid reductoisomerase: AFK25_11180.
8) (R)-3-Hydroxy-3-methyl-2-oxopentanoate <=> (R)-2,3-Dihydroxy-3-methylpentanoate. (R)-2,3-Dihydroxy-3-methylpentanoate + NADP+ <=> (R)-3-Hydroxy-3-methyl-2-oxopentanoate + NADPH + H+ (R05068, EC 1.1.1.86). Catalysed by ketol-acid reductoisomerase: AFK25_11180.
9) (R)-2,3-Dihydroxy-3-methylpentanoate <=> (S)-3-Methyl-2-oxopentanoic acid. (R)-2,3-Dihydroxy-3-methylpentanoate <=> (S)-3-Methyl-2-oxopentanoic acid + H2O (R05070, EC 4.2.1.9). Catalysed by dihydroxy-acid dehydratase: AFK25_08320.
10) (S)-3-Methyl-2-oxopentanoic acid <=> L-Isoleucine. L-Isoleucine + 2-Oxoglutarate <=> (S)-3-Methyl-2-oxopentanoic acid + L-Glutamate (R02199, EC 2.6.1.42). Catalysed by branched-chain amino acid aminotransferase: AFK25_11195.

[Reaction sequence 2]
1) 5-Phospho-alpha-D-ribose 1-diphosphate <=> 1-(5-Phospho-D-ribosyl)-ATP. 1-(5-Phospho-D-ribosyl)-ATP + Diphosphate <=> ATP + 5-Phospho-alpha-D-ribose 1-diphosphate (R01071, EC 2.4.2.17). Catalysed by ATP phosphoribosyltransferase: AFK25_13010; ATP phosphoribosyltransferase regulatory subunit: AFK25_13015.
2) 1-(5-Phospho-D-ribosyl)-ATP <=> Phosphoribosyl-AMP. 1-(5-Phospho-D-ribosyl)-ATP + H2O <=> Phosphoribosyl-AMP + Diphosphate (R04035, EC 3.6.1.31). Catalysed by phosphoribosyl-AMP cyclohydrolase / phosphoribosyl-ATP pyrophosphohydrolase: AFK25_12980.
3) Phosphoribosyl-AMP <=> 5-(5-Phospho-D-ribosylaminoformimino)-1-(5-phosphoribosyl)-imidazole-4-carboxamide. Phosphoribosyl-AMP + H2O <=> 5-(5-Phospho-D-ribosylaminoformimino)-1-(5-phosphoribosyl)-imidazole-4-carboxamide (R04037, EC 3.5.4.19). Catalysed by phosphoribosyl-AMP cyclohydrolase / phosphoribosyl-ATP pyrophosphohydrolase: AFK25_12980.
4) 5-(5-Phospho-D-ribosylaminoformimino)-1-(5-phosphoribosyl)-imidazole-4-carboxamide <=> N-(5'-Phospho-D-1'-ribulosylformimino)-5-amino-1-(5''-phospho-D-ribosyl)-4-imidazolecarboxamide (R04640, EC 5.3.1.16). Catalysed by phosphoribosylformimino-5-aminoimidazole carboxamide ribotide isomerase: AFK25_12990.
5) N-(5'-Phospho-D-1'-ribulosylformimino)-5-amino-1-(5''-phospho-D-ribosyl)-4-imidazolecarboxamide <=> D-erythro-1-(Imidazol-4-yl)glycerol 3-phosphate. N-(5'-Phospho-D-1'-ribulosylformimino)-5-amino-1-(5''-phospho-D-ribosyl)-4-imidazolecarboxamide + L-Glutamine <=> D-erythro-1-(Imidazol-4-yl)glycerol 3-phosphate + 1-(5'-Phosphoribosyl)-5-amino-4-imidazolecarboxamide + L-Glutamate (R04558, EC 4.3.2.10). Catalysed by imidazole glycerol-phosphate synthase subunit HisF: AFK25_12985; imidazole glycerol-phosphate synthase subunit HisH: hisH (AFK25_12995).
6) D-erythro-1-(Imidazol-4-yl)glycerol 3-phosphate <=> 3-(Imidazol-4-yl)-2-oxopropyl phosphate. D-erythro-1-(Imidazol-4-yl)glycerol 3-phosphate <=> 3-(Imidazol-4-yl)-2-oxopropyl phosphate + H2O (R03457, EC 4.2.1.19). Catalysed by imidazoleglycerol-phosphate dehydratase: AFK25_13000.
7) 3-(Imidazol-4-yl)-2-oxopropyl phosphate <=> L-Histidinol phosphate. L-Histidinol phosphate + 2-Oxoglutarate <=> 3-(Imidazol-4-yl)-2-oxopropyl phosphate + L-Glutamate (R03243, EC 2.6.1.9). Catalysed by histidinol-phosphate aminotransferase: AFK25_08875.
8) L-Histidinol phosphate <=> L-Histidinol. L-Histidinol phosphate + H2O <=> L-Histidinol + Orthophosphate (R03013, EC 3.1.3.15). Catalysed by histidinol-phosphatase (PHP family): AFK25_09150, AFK25_11825.
9) L-Histidinol <=> L-Histidinal. L-Histidinol + NAD+ <=> L-Histidinal + NADH + H+ (R03012, EC 1.1.1.23). Catalysed by histidinol dehydrogenase: AFK25_13005.
10) L-Histidinal <=> L-Histidine. L-Histidinal + H2O + NAD+ <=> L-Histidine + NADH + H+ (R01163, EC 1.1.1.23). Catalysed by histidinol dehydrogenase: AFK25_13005.

[Reaction sequence 3]
1) GTP <=> 2,5-Diamino-6-(5-phospho-D-ribosylamino)pyrimidin-4(3H)-one. GTP + 4 H2O <=> Formate + 2,5-Diamino-6-(5-phospho-D-ribosylamino)pyrimidin-4(3H)-one + 2 Orthophosphate (R00425, EC 3.5.4.25). Catalysed by 3,4-dihydroxy 2-butanone 4-phosphate synthase / GTP cyclohydrolase II: AFK25_09340.
2) 2,5-Diamino-6-(5-phospho-D-ribosylamino)pyrimidin-4(3H)-one <=> 5-Amino-6-(5'-phosphoribosylamino)uracil. 2,5-Diamino-6-(5-phospho-D-ribosylamino)pyrimidin-4(3H)-one + H2O <=> 5-Amino-6-(5'-phosphoribosylamino)uracil + Ammonia (R03459, EC 3.5.4.26). Catalysed by diaminohydroxyphosphoribosylaminopyrimidine deaminase / 5-amino-6-(5-phosphoribosylamino)uracil reductase: AFK25_09350.
3) 5-Amino-6-(5'-phosphoribosylamino)uracil <=> 5-Amino-6-(5'-phospho-D-ribitylamino)uracil. 5-Amino-6-(5'-phospho-D-ribitylamino)uracil + NADP+ <=> 5-Amino-6-(5'-phosphoribosylamino)uracil + NADPH + H+ (R03458, EC 1.1.1.193). Catalysed by diaminohydroxyphosphoribosylaminopyrimidine deaminase / 5-amino-6-(5-phosphoribosylamino)uracil reductase: AFK25_09350.
4) 5-Amino-6-(5'-phospho-D-ribitylamino)uracil <=> 5-Amino-6-(1-D-ribitylamino)uracil. 5-Amino-6-(5'-phospho-D-ribitylamino)uracil + H2O <=> 5-Amino-6-(1-D-ribitylamino)uracil + Orthophosphate (R07280, EC 3.1.3.104). Catalysed by 5-amino-6-(5-phospho-D-ribitylamino)uracil phosphatase: AFK25_03345.
5) New starting compound: D-Ribulose 5-phosphate <=> L-3,4-Dihydroxybutan-2-one 4-phosphate. D-Ribulose 5-phosphate <=> L-3,4-Dihydroxybutan-2-one 4-phosphate + Formate (R07281, EC 4.1.99.12). Catalysed by 3,4-dihydroxy 2-butanone 4-phosphate synthase / GTP cyclohydrolase II: AFK25_09340.
6) 5-Amino-6-(1-D-ribitylamino)uracil + L-3,4-Dihydroxybutan-2-one 4-phosphate <=> 6,7-Dimethyl-8-(D-ribityl)lumazine. 5-Amino-6-(1-D-ribitylamino)uracil + L-3,4-Dihydroxybutan-2-one 4-phosphate <=> 6,7-Dimethyl-8-(D-ribityl)lumazine + 2 H2O + Orthophosphate (R04457, EC 2.5.1.78). Catalysed by 6,7-dimethyl-8-ribityllumazine synthase: ribH (AFK25_09335).
7) 6,7-Dimethyl-8-(D-ribityl)lumazine <=> Riboflavin. 2 6,7-Dimethyl-8-(D-ribityl)lumazine <=> Riboflavin + 5-Amino-6-(1-D-ribitylamino)uracil (R00066, EC 2.5.1.9). Catalysed by riboflavin synthase: AFK25_09345.
8) Riboflavin <=> FMN. ATP + Riboflavin <=> ADP + FMN (R00549, EC 2.7.1.26). Catalysed by riboflavin kinase / FMN adenylyltransferase: AFK25_05910.
9) FMN <=> FAD. ATP + FMN <=> Diphosphate + FAD (R00161, EC 2.7.7.2). Catalysed by riboflavin kinase / FMN adenylyltransferase: AFK25_05910.

[Reaction sequence 4]
1) D-Glyceraldehyde 3-phosphate + Pyruvate <=> 1-Deoxy-D-xylulose 5-phosphate. Pyruvate + D-Glyceraldehyde 3-phosphate <=> 1-Deoxy-D-xylulose 5-phosphate + CO2 (R05636, EC 2.2.1.7). Catalysed by 1-deoxy-D-xylulose-5-phosphate synthase: AFK25_09820.
2) 1-Deoxy-D-xylulose 5-phosphate <=> 2-C-Methyl-D-erythritol 4-phosphate. 2-C-Methyl-D-erythritol 4-phosphate + NADP+ <=> 1-Deoxy-D-xylulose 5-phosphate + NADPH + H+ (R05688, EC 1.1.1.267). Catalysed by 1-deoxy-D-xylulose-5-phosphate reductoisomerase: AFK25_05850.
3) 2-C-Methyl-D-erythritol 4-phosphate <=> 4-(Cytidine 5'-diphospho)-2-C-methyl-D-erythritol. 2-C-Methyl-D-erythritol 4-phosphate + CTP <=> 4-(Cytidine 5'-diphospho)-2-C-methyl-D-erythritol + Diphosphate (R05633, EC 2.7.7.60). Catalysed by 2-C-methyl-D-erythritol 4-phosphate cytidylyltransferase: AFK25_00480.
4) 4-(Cytidine 5'-diphospho)-2-C-methyl-D-erythritol <=> 2-Phospho-4-(cytidine 5'-diphospho)-2-C-methyl-D-erythritol. 4-(Cytidine 5'-diphospho)-2-C-methyl-D-erythritol + ATP <=> 2-Phospho-4-(cytidine 5'-diphospho)-2-C-methyl-D-erythritol + ADP (R05634, EC 2.7.1.148). Catalysed by 4-diphosphocytidyl-2-C-methyl-D-erythritol kinase: ipk (AFK25_00250).
5) 2-Phospho-4-(cytidine 5'-diphospho)-2-C-methyl-D-erythritol <=> 2-C-Methyl-D-erythritol 2,4-cyclodiphosphate. 2-Phospho-4-(cytidine 5'-diphospho)-2-C-methyl-D-erythritol <=> 2-C-Methyl-D-erythritol 2,4-cyclodiphosphate + CMP (R05637, EC 4.6.1.12). Catalysed by 2-C-methyl-D-erythritol 2,4-cyclodiphosphate synthase: AFK25_00485.
6) 2-C-Methyl-D-erythritol 2,4-cyclodiphosphate <=> 1-Hydroxy-2-methyl-2-butenyl 4-diphosphate. 2-C-Methyl-D-erythritol 2,4-cyclodiphosphate + 2 Reduced ferredoxin <=> 1-Hydroxy-2-methyl-2-butenyl 4-diphosphate + H2O + 2 Oxidized ferredoxin (R08689, EC 1.17.7.1). Catalysed by (E)-4-hydroxy-3-methylbut-2-enyl-diphosphate synthase: AFK25_10200. Alternatively: 1-Hydroxy-2-methyl-2-butenyl 4-diphosphate + H2O + Oxidized flavodoxin <=> 2-C-Methyl-D-erythritol 2,4-cyclodiphosphate + Reduced flavodoxin (R10859, EC 1.17.7.3). Catalysed by (E)-4-hydroxy-3-methylbut-2-enyl-diphosphate synthase: AFK25_10200.
7) 1-Hydroxy-2-methyl-2-butenyl 4-diphosphate <=> Isopentenyl diphosphate. 1-Hydroxy-2-methyl-2-butenyl 4-diphosphate + 2 Reduced ferredoxin + 2 H+ <=> Isopentenyl diphosphate + 2 Oxidized ferredoxin + H2O (R05884, EC 1.17.7.4). Catalysed by 4-hydroxy-3-methylbut-2-en-1-yl diphosphate reductase: AFK25_10255.
8) Isopentenyl diphosphate <=> Dimethylallyl diphosphate (R01123, EC 5.3.3.2). Catalysed by isopentenyl-diphosphate Delta-isomerase: AFK25_09005.

[Reaction sequence 5]
1) L-Glutamyl-tRNA(Glu) <=> (S)-4-Amino-5-oxopentanoate. L-Glutamyl-tRNA(Glu) + NADPH + H+ <=> (S)-4-Amino-5-oxopentanoate + tRNA(Glu) + NADP+ (R04109, EC 1.2.1.70). Catalysed by glutamyl-tRNA reductase: AFK25_11120.
2) (S)-4-Amino-5-oxopentanoate <=> 5-Aminolevulinate. 5-Aminolevulinate <=> (S)-4-Amino-5-oxopentanoate (R02272, EC 5.4.3.8). Catalysed by glutamate-1-semialdehyde 2,1-aminomutase: AFK25_01965, AFK25_11095.
3) 5-Aminolevulinate <=> Porphobilinogen. 2 5-Aminolevulinate <=> Porphobilinogen + 2 H2O (R00036, EC 4.2.1.24). Catalysed by porphobilinogen synthase: AFK25_11100.
4) Porphobilinogen <=> Hydroxymethylbilane. 4 Porphobilinogen + H2O <=> Hydroxymethylbilane + 4 Ammonia (R00084, EC 2.5.1.61). Catalysed by hydroxymethylbilane synthase: AFK25_11110.
5) Hydroxymethylbilane <=> Uroporphyrinogen III. Hydroxymethylbilane <=> Uroporphyrinogen III + H2O (R03165, EC 4.2.1.75). Catalysed by uroporphyrinogen-III synthase: AFK25_07030, AFK25_11105.
6) Uroporphyrinogen III <=> Precorrin 2. 2 S-Adenosyl-L-methionine + Uroporphyrinogen III <=> 2 S-Adenosyl-L-homocysteine + Precorrin 2 (R03194, EC 2.1.1.107). Catalysed by uroporphyrin-III C-methyltransferase: AFK25_01725, AFK25_03300.
7) Precorrin 2 <=> Sirohydrochlorin. Precorrin 2 + NAD+ <=> Sirohydrochlorin + NADH + H+ (R03947, EC 1.3.1.76). Catalysed by precorrin-2 dehydrogenase: AFK25_01715.
8) Sirohydrochlorin <=> Siroheme. Siroheme + 2 H+ <=> Fe2+ + Sirohydrochlorin (R02864, EC 4.99.1.4). Catalysed by sirohydrochlorin ferrochelatase: AFK25_01720.

[Reaction sequence 6]
1) Phosphoenolpyruvate + D-Erythrose 4-phosphate <=> 2-Dehydro-3-deoxy-D-arabino-heptonate 7-phosphate. Phosphoenolpyruvate + D-Erythrose 4-phosphate + H2O <=> 2-Dehydro-3-deoxy-D-arabino-heptonate 7-phosphate + Orthophosphate (R01826, EC 2.5.1.54). Catalysed by 3-deoxy-7-phosphoheptulonate synthase / chorismate mutase: AFK25_11880.
2) 2-Dehydro-3-deoxy-D-arabino-heptonate 7-phosphate <=> 3-Dehydroquinate. 2-Dehydro-3-deoxy-D-arabino-heptonate 7-phosphate <=> 3-Dehydroquinate + Orthophosphate (R03083, EC 4.2.3.4). Catalysed by 3-dehydroquinate synthase: AFK25_08915.
3) 3-Dehydroquinate <=> 3-Dehydroshikimate. 3-Dehydroquinate <=> 3-Dehydroshikimate + H2O (R03084, EC 4.2.1.10). Catalysed by 3-dehydroquinate dehydratase II: AFK25_09920.
4) 3-Dehydroshikimate <=> Shikimate. Shikimate + NADP+ <=> 3-Dehydroshikimate + NADPH + H+ (R02413, EC 1.1.1.25). Catalysed by shikimate dehydrogenase: AFK25_10485.
5) Shikimate <=> Shikimate 3-phosphate. ATP + Shikimate <=> ADP + Shikimate 3-phosphate (R02412, EC 2.7.1.71). Catalysed by shikimate kinase: AFK25_10000.
6) Shikimate 3-phosphate <=> 5-O-(1-Carboxyvinyl)-3-phosphoshikimate. Phosphoenolpyruvate + Shikimate 3-phosphate <=> Orthophosphate + 5-O-(1-Carboxyvinyl)-3-phosphoshikimate (R03460, EC 2.5.1.19). Catalysed by 3-phosphoshikimate 1-carboxyvinyltransferase: AFK25_08865.
7) 5-O-(1-Carboxyvinyl)-3-phosphoshikimate <=> Chorismate. 5-O-(1-Carboxyvinyl)-3-phosphoshikimate <=> Chorismate + Orthophosphate (R01714, EC 4.2.3.5). Catalysed by chorismate synthase: AFK25_08920.

[Reaction sequence 7]
1) Acetyl-CoA + Oxaloacetate <=> Citrate. Citrate + CoA <=> Acetyl-CoA + H2O + Oxaloacetate (R00351, EC 2.3.3.5). Catalysed by 2-methylcitrate synthase: AFK25_11615.
2) Citrate <=> cis-Aconitate. Citrate <=> cis-Aconitate + H2O (R01325, EC 4.2.1.3). Catalysed by aconitate hydratase A / 2-methylisocitrate dehydratase: AFK25_06930.
3) cis-Aconitate <=> Isocitrate. Isocitrate <=> cis-Aconitate + H2O (R01900, EC 4.2.1.3). Catalysed by aconitate hydratase A / 2-methylisocitrate dehydratase: AFK25_06930.
4) Isocitrate <=> Glyoxylate. Isocitrate <=> Succinate + Glyoxylate (R00479, EC 4.1.3.1). Catalysed by isocitrate/methylisocitrate lyase: AFK25_03015.
5) Acetyl-CoA + Glyoxylate <=> (S)-Malate. (S)-Malate + CoA <=> Acetyl-CoA + H2O + Glyoxylate (R00472, EC 2.3.3.9). Catalysed by malate synthase: AFK25_06455.
6) (S)-Malate <=> Oxaloacetate. (S)-Malate + NAD+ <=> Oxaloacetate + NADH + H+ (R00342, EC 1.1.1.37). Catalysed by malate dehydrogenase: AFK25_11605.

[Reaction sequence 8]
1) L-Aspartate <=> 4-Phospho-L-aspartate. ATP + L-Aspartate <=> ADP + 4-Phospho-L-aspartate (R00480, EC 2.7.2.4). Catalysed by aspartate kinase: AFK25_05955, AFK25_13560.
2) 4-Phospho-L-aspartate <=> L-Aspartate 4-semialdehyde. L-Aspartate 4-semialdehyde + Orthophosphate + NADP+ <=> 4-Phospho-L-aspartate + NADPH + H+ (R02291, EC 1.2.1.11). Catalysed by aspartate-semialdehyde dehydrogenase: AFK25_05950.
3) L-Aspartate 4-semialdehyde <=> L-Homoserine. L-Homoserine + NAD+ <=> L-Aspartate 4-semialdehyde + NADH + H+ (R01773, EC 1.1.1.3). Catalysed by homoserine dehydrogenase: AFK25_12625. Alternatively: L-Homoserine + NADP+ <=> L-Aspartate 4-semialdehyde + NADPH + H+ (R01775, EC 1.1.1.3). Catalysed by homoserine dehydrogenase: AFK25_12625.
4) L-Homoserine <=> O-Phospho-L-homoserine. ATP + L-Homoserine <=> ADP + O-Phospho-L-homoserine (R01771, EC 2.7.1.39). Catalysed by homoserine kinase: AFK25_12615.
5) O-Phospho-L-homoserine <=> L-Threonine. O-Phospho-L-homoserine + H2O <=> L-Threonine + Orthophosphate (R01466, EC 4.2.3.1). Catalysed by threonine synthase: AFK25_12620.

[Reaction sequence 9]
1) L-Valine <=> 3-Methyl-2-oxobutanoic acid. Reaction R01214 (AFK25_11195), as in step 5 of reaction sequence 1.
2) 3-Methyl-2-oxobutanoic acid <=> 2-Dehydropantoate. 5,10-Methylenetetrahydrofolate + 3-Methyl-2-oxobutanoic acid + H2O <=> Tetrahydrofolate + 2-Dehydropantoate (R01226, EC 2.1.2.11). Catalysed by 3-methyl-2-oxobutanoate hydroxymethyltransferase: AFK25_08780.
3) 2-Dehydropantoate <=> (R)-Pantoate. (R)-Pantoate + NADP+ <=> 2-Dehydropantoate + NADPH + H+ (R02472, EC 1.1.1.169). Catalysed by 2-dehydropantoate 2-reductase: AFK25_05170.
4) New starting compound: L-Aspartate <=> beta-Alanine. L-Aspartate <=> beta-Alanine + CO2 (R00489, EC 4.1.1.11). Catalysed by aspartate 1-decarboxylase: AFK25_08770.
5) (R)-Pantoate + beta-Alanine <=> Pantothenate. ATP + (R)-Pantoate + beta-Alanine <=> AMP + Diphosphate + Pantothenate (R02473, EC 6.3.2.1). Catalysed by pantoate--beta-alanine ligase: AFK25_08775.

[Reaction sequence 10]
1) 3-Methyl-2-oxobutanoic acid + Acetyl-CoA <=> alpha-Isopropylmalate. alpha-Isopropylmalate + CoA <=> Acetyl-CoA + 3-Methyl-2-oxobutanoic acid + H2O (R01213, EC 2.3.3.13). Catalysed by 2-isopropylmalate synthase: AFK25_11175.
2) alpha-Isopropylmalate <=> (2R,3S)-3-Isopropylmalate. alpha-Isopropylmalate <=> 2-Isopropylmaleate + H2O (R03968, EC 4.2.1.33). Catalysed by 3-isopropylmalate/(R)-2-methylmalate dehydratase large subunit: AFK25_11165; 3-isopropylmalate/(R)-2-methylmalate dehydratase small subunit: AFK25_11160. Then: (2R,3S)-3-Isopropylmalate <=> 2-Isopropylmaleate + H2O (R04001, EC 4.2.1.33). Catalysed by 3-isopropylmalate/(R)-2-methylmalate dehydratase large subunit: AFK25_11165; 3-isopropylmalate/(R)-2-methylmalate dehydratase small subunit: AFK25_11160.
3) (2R,3S)-3-Isopropylmalate => 4-Methyl-2-oxopentanoate. (2R,3S)-3-Isopropylmalate + NAD+ <=> (2S)-2-Isopropyl-3-oxosuccinate + NADH + H+ (R04426, EC 1.1.1.85). Catalysed by 3-isopropylmalate dehydrogenase: AFK25_11170. Then: 4-Methyl-2-oxopentanoate + CO2 <=> (2S)-2-Isopropyl-3-oxosuccinate (R01652). Non-enzymatic.

[Reaction sequence 11]
1) Dimethylallyl diphosphate + Isopentenyl diphosphate <=> Geranyl diphosphate. Dimethylallyl diphosphate + Isopentenyl diphosphate <=> Diphosphate + Geranyl diphosphate (R01658, EC 2.5.1.1). Catalysed by geranylgeranyl diphosphate synthase, type II: AFK25_09825.
2) Geranyl diphosphate + Isopentenyl diphosphate <=> trans,trans-Farnesyl diphosphate. Geranyl diphosphate + Isopentenyl diphosphate <=> Diphosphate + trans,trans-Farnesyl diphosphate (R02003, EC 2.5.1.10). Catalysed by geranylgeranyl diphosphate synthase, type II: AFK25_09825.
3) trans,trans-Farnesyl diphosphate + Isopentenyl diphosphate <=> Geranylgeranyl diphosphate. trans,trans-Farnesyl diphosphate + Isopentenyl diphosphate <=> Diphosphate + Geranylgeranyl diphosphate (R02061, EC 2.5.1.29). Catalysed by geranylgeranyl diphosphate synthase, type II: AFK25_09825.

[Reaction sequence 12]
1) L-Serine <=> O-Acetyl-L-serine. L-Serine + Acetyl-CoA <=> O-Acetyl-L-serine + CoA (R00586, EC 2.3.1.30). Catalysed by serine O-acetyltransferase: AFK25_00495.
2) O-Acetyl-L-serine + Hydrogen sulfide <=> L-Cysteine. O-Acetyl-L-serine + Hydrogen sulfide <=> L-Cysteine + Acetate (R00897, EC 2.5.1.47). Catalysed by cysteine synthase: AFK25_00390, AFK25_06685.

[Reaction sequence 13 (genes listed for only part of it)]
1) L-Glutamate <=> L-Glutamyl-tRNA(Glu). Reaction R05578.
2) L-Glutamyl-tRNA(Glu) <=> (S)-4-Amino-5-oxopentanoate. Reaction R04109 (AFK25_11120), as in step 1 of reaction sequence 5.
3) (S)-4-Amino-5-oxopentanoate <=> 5-Aminolevulinate. Reaction R02272 (AFK25_01965, AFK25_11095), as in step 2 of reaction sequence 5.
4) 5-Aminolevulinate <=> Porphobilinogen. Reaction R00036 (AFK25_11100), as in step 3 of reaction sequence 5.
5) Porphobilinogen <=> Hydroxymethylbilane. Reaction R00084 (AFK25_11110), as in step 4 of reaction sequence 5.
6) Hydroxymethylbilane <=> Uroporphyrinogen III. Reaction R03165 (AFK25_07030, AFK25_11105), as in step 5 of reaction sequence 5.
7) Uroporphyrinogen III <=> Coproporphyrinogen III. Uroporphyrinogen III <=> Coproporphyrinogen III + 4 CO2 (R03197, EC 4.1.1.37). Catalysed by uroporphyrinogen decarboxylase: AFK25_02875.
8) Coproporphyrinogen III <=> Protoporphyrinogen IX. Coproporphyrinogen III + 2 S-Adenosyl-L-methionine <=> Protoporphyrinogen IX + 2 CO2 + 2 L-Methionine + 2 5'-Deoxyadenosine (R06895, EC 1.3.98.3). Catalysed by oxygen-independent coproporphyrinogen III oxidase: AFK25_02790, AFK25_10395.
9) Protoporphyrinogen IX <=> Protoporphyrin. Protoporphyrinogen IX + 3 Oxygen <=> Protoporphyrin + 3 Hydrogen peroxide (R03222, EC 1.3.3.4). Catalysed by protoporphyrinogen/coproporphyrinogen III oxidase: AFK25_02885.
10) Protoporphyrin <=> Heme. Protoporphyrin + Fe2+ <=> Heme + 2 H+ (R00310, EC 4.98.1.1). Catalysed by protoporphyrin/coproporphyrin ferrochelatase: AFK25_02880.

[Reaction sequence 14 (genes listed for only part of it)]
1) Chorismate <=> Isochorismate (R01717, EC 5.4.4.2). Catalysed by menaquinone-specific isochorismate synthase: AFK25_12280.
2) Isochorismate <=> 2-Succinyl-5-enolpyruvyl-6-hydroxy-3-cyclohexene-1-carboxylate. Isochorismate + 2-Oxoglutarate <=> 2-Succinyl-5-enolpyruvyl-6-hydroxy-3-cyclohexene-1-carboxylate + CO2 (R08165, EC 2.2.1.9). Catalysed by 2-succinyl-5-enolpyruvyl-6-hydroxy-3-cyclohexene-1-carboxylate synthase: AFK25_12275.
3) 2-Succinyl-5-enolpyruvyl-6-hydroxy-3-cyclohexene-1-carboxylate <=> (1R,6R)-6-Hydroxy-2-succinylcyclohexa-2,4-diene-1-carboxylate. 2-Succinyl-5-enolpyruvyl-6-hydroxy-3-cyclohexene-1-carboxylate <=> (1R,6R)-6-Hydroxy-2-succinylcyclohexa-2,4-diene-1-carboxylate + Pyruvate (R08166, EC 4.2.99.20). Catalysed by 2-succinyl-6-hydroxy-2,4-cyclohexadiene-1-carboxylate synthase: AFK25_12270.
4) (1R,6R)-6-Hydroxy-2-succinylcyclohexa-2,4-diene-1-carboxylate <=> 2-Succinylbenzoate. 2-Succinylbenzoate + H2O <=> (1R,6R)-6-Hydroxy-2-succinylcyclohexa-2,4-diene-1-carboxylate (R04031, EC 4.2.1.113). Catalysed by o-succinylbenzoate synthase: AFK25_07945.
5) 2-Succinylbenzoate <=> 2-Succinylbenzoyl-CoA. ATP + 2-Succinylbenzoate + CoA <=> AMP + Diphosphate + 2-Succinylbenzoyl-CoA (R04030, EC 6.2.1.26). Catalysed by o-succinylbenzoate---CoA ligase: AFK25_12260.
6) 2-Succinylbenzoyl-CoA <=> 1,4-Dihydroxy-2-naphthoyl-CoA. 2-Succinylbenzoyl-CoA <=> 1,4-Dihydroxy-2-naphthoyl-CoA + H2O (R07263, EC 4.1.3.36). Catalysed by naphthoate synthase: AFK25_12265.
7) 1,4-Dihydroxy-2-naphthoyl-CoA <=> 1,4-Dihydroxy-2-naphthoate. Reaction R07262.
8) 1,4-Dihydroxy-2-naphthoate + all-trans-Polyprenyl diphosphate <=> Demethylmenaquinol. all-trans-Polyprenyl diphosphate + 1,4-Dihydroxy-2-naphthoate <=> Demethylmenaquinol + Diphosphate + CO2 (R10757, EC 2.5.1.74). Catalysed by 1,4-dihydroxy-2-naphthoate polyprenyltransferase: AFK25_12285.
9) Demethylmenaquinol <=> Menaquinol. Demethylmenaquinol + S-Adenosyl-L-methionine <=> Menaquinol + S-Adenosyl-L-homocysteine (R09736, EC 2.1.1.163). Catalysed by demethylmenaquinone methyltransferase / 2-methoxy-6-polyprenyl-1,4-benzoquinol methylase: AFK25_08940.

[Reaction sequence 15 (genes listed for only part of it)]
1) L-Aspartate <=> 4-Phospho-L-aspartate. Reaction R00480 (AFK25_05955, AFK25_13560), as in step 1 of reaction sequence 8.
2) 4-Phospho-L-aspartate <=> L-Aspartate 4-semialdehyde. Reaction R02291 (AFK25_05950), as in step 2 of reaction sequence 8.
3) L-Aspartate 4-semialdehyde <=> (2S,4S)-4-Hydroxy-2,3,4,5-tetrahydrodipicolinate. L-Aspartate 4-semialdehyde + Pyruvate <=> (2S,4S)-4-Hydroxy-2,3,4,5-tetrahydrodipicolinate + H2O (R10147, EC 4.3.3.7). Catalysed by 4-hydroxy-tetrahydrodipicolinate synthase: AFK25_05960.
4) (2S,4S)-4-Hydroxy-2,3,4,5-tetrahydrodipicolinate <=> 2,3,4,5-Tetrahydrodipicolinate. 2,3,4,5-Tetrahydrodipicolinate + NAD+ + H2O <=> (2S,4S)-4-Hydroxy-2,3,4,5-tetrahydrodipicolinate + NADH + H+ (R04198, EC 1.17.1.8). Catalysed by 4-hydroxy-tetrahydrodipicolinate reductase: AFK25_08810. Alternatively: 2,3,4,5-Tetrahydrodipicolinate + NADP+ + H2O <=> (2S,4S)-4-Hydroxy-2,3,4,5-tetrahydrodipicolinate + NADPH + H+ (R04199, EC 1.17.1.8). Catalysed by 4-hydroxy-tetrahydrodipicolinate reductase: AFK25_08810.
5) 2,3,4,5-Tetrahydrodipicolinate <=> LL-2,6-Diaminoheptanedioate. Reaction R07613.
6) LL-2,6-Diaminoheptanedioate <=> meso-2,6-Diaminoheptanedioate (R02735, EC 5.1.1.7). Catalysed by diaminopimelate epimerase: AFK25_12580.
7) meso-2,6-Diaminoheptanedioate <=> L-Lysine. meso-2,6-Diaminoheptanedioate <=> L-Lysine + CO2 (R00451, EC 4.1.1.20). Catalysed by diaminopimelate decarboxylase: AFK25_09365.

[Reaction sequence 16]
1) Chorismate <=> Anthranilate. Chorismate + Ammonia <=> Anthranilate + Pyruvate + H2O (R00985, EC 4.1.3.27). Catalysed by anthranilate synthase component I: AFK25_08905. Alternatively: Chorismate + L-Glutamine <=> Anthranilate + Pyruvate + L-Glutamate (R00986, EC 4.1.3.27). Catalysed by anthranilate synthase component I: AFK25_08905.
2) Anthranilate <=> N-(5-Phospho-D-ribosyl)anthranilate. N-(5-Phospho-D-ribosyl)anthranilate + Diphosphate <=> Anthranilate + 5-Phospho-alpha-D-ribose 1-diphosphate (R01073, EC 2.4.2.18). Catalysed by anthranilate phosphoribosyltransferase: trpD (AFK25_08900).
3) N-(5-Phospho-D-ribosyl)anthranilate <=> 1-(2-Carboxyphenylamino)-1-deoxy-D-ribulose 5-phosphate (R03509, EC 5.3.1.24). Catalysed by phosphoribosylanthranilate isomerase: AFK25_08890.
4) 1-(2-Carboxyphenylamino)-1-deoxy-D-ribulose 5-phosphate <=> Indoleglycerol phosphate. 1-(2-Carboxyphenylamino)-1-deoxy-D-ribulose 5-phosphate <=> Indoleglycerol phosphate + CO2 + H2O (R03508, EC 4.1.1.48). Catalysed by indole-3-glycerol phosphate synthase: AFK25_08895.
5) Indoleglycerol phosphate <=> L-Tryptophan. L-Serine + Indoleglycerol phosphate <=> L-Tryptophan + D-Glyceraldehyde 3-phosphate + H2O (R02722, EC 4.2.1.20). Catalysed by tryptophan synthase alpha chain: AFK25_08880; tryptophan synthase beta chain: AFK25_08080, AFK25_08885.

[Reaction sequence 17 (genes listed for only part of it)]
1) Ammonia <=> L-Glutamine. ATP + L-Glutamate + Ammonia <=> ADP + Orthophosphate + L-Glutamine (R00253, EC 6.3.1.2). Catalysed by glutamine synthetase: AFK25_06860, AFK25_07495.
2) L-Glutamine <=> Carbamoyl phosphate. 2 ATP + L-Glutamine + HCO3- + H2O <=> 2 ADP + Orthophosphate + L-Glutamate + Carbamoyl phosphate (R00575, EC 6.3.5.5). Catalysed by carbamoyl-phosphate synthase large subunit: AFK25_03390, AFK25_05355; carbamoyl-phosphate synthase small subunit: AFK25_03385, AFK25_05350.
3) Carbamoyl phosphate <=> L-Citrulline. Carbamoyl phosphate + L-Ornithine <=> Orthophosphate + L-Citrulline (R01398, EC 2.1.3.3). Catalysed by ornithine carbamoyltransferase: AFK25_03395.
4) L-Citrulline <=> N-(L-Arginino)succinate. ATP + L-Citrulline + L-Aspartate <=> AMP + Diphosphate + N-(L-Arginino)succinate (R01954, EC 6.3.4.5). Catalysed by argininosuccinate synthase: AFK25_11720.
5) N-(L-Arginino)succinate <=> L-Arginine. N-(L-Arginino)succinate <=> Fumarate + L-Arginine (R01086, EC 4.3.2.1). Catalysed by argininosuccinate lyase: AFK25_11715.
6) L-Arginine <=> CO2 + Ammonia. Reaction R13308.

[Reaction sequence 18]
1) Chorismate <=> Prephenate (R01715, EC 5.4.99.5). Catalysed by chorismate mutase: AFK25_08910; chorismate mutase: AFK25_10905; 3-deoxy-7-phosphoheptulonate synthase / chorismate mutase: AFK25_11880.
2) Prephenate <=> Phenylpyruvate. Prephenate <=> Phenylpyruvate + H2O + CO2 (R01373, EC 4.2.1.51). Catalysed by prephenate dehydratase: AFK25_10900.
3) Phenylpyruvate <=> L-Phenylalanine. L-Phenylalanine + 2-Oxoglutarate <=> Phenylpyruvate + L-Glutamate (R00694, EC 2.6.1.1, 2.6.1.9). Catalysed by aspartate aminotransferase: AFK25_08750; histidinol-phosphate aminotransferase: AFK25_08875.

[Reaction sequence 19 (genes listed for only part of it)]
1) D-Glucose 1-phosphate <=> ADP-glucose. ATP + D-Glucose 1-phosphate <=> Diphosphate + ADP-glucose (R00948, EC 2.7.7.27). Catalysed by glucose-1-phosphate adenylyltransferase: AFK25_12305, glgC (AFK25_12310).
2) ADP-glucose <=> Amylose. ADP-glucose + Amylose <=> ADP + Amylose (R02421, EC 2.4.1.21). Catalysed by starch synthase: AFK25_12300.
3) Amylose <=> Starch (R02110, EC 2.4.1.18). Catalysed by 1,4-alpha-glucan branching enzyme: AFK25_12315.
4) Starch <=> Maltodextrin. Reaction R11261.
5) Maltodextrin <=> 1-alpha-D-[(1->4)-alpha-D-Glucosyl](n-1)-alpha-D-glucopyranoside. Reaction R01824.
6) 1-alpha-D-[(1->4)-alpha-D-Glucosyl](n-1)-alpha-D-glucopyranoside <=> alpha,alpha-Trehalose. Reaction R11256.

[Further reactions]
  trans,trans-Farnesyl diphosphate <=> Presqualene diphosphate. 2 trans,trans-Farnesyl diphosphate <=> Diphosphate + Presqualene diphosphate (R00702, EC 2.5.1.96). Catalysed by 4,4'-diapophytoene synthase: AFK25_03145.
  3-Oxo-OPC8-CoA <=> OPC6-CoA. OPC6-CoA + Acetyl-CoA <=> CoA + 3-Oxo-OPC8-CoA (R07891, EC 2.3.1.16). Catalysed by acetyl-CoA acyltransferase: AFK25_06835, AFK25_12805.
  3-Oxo-OPC6-CoA <=> OPC4-CoA. OPC4-CoA + Acetyl-CoA <=> CoA + 3-Oxo-OPC6-CoA (R07895, EC 2.3.1.16). Catalysed by acetyl-CoA acyltransferase: AFK25_06835, AFK25_12805.
  3-Oxo-OPC4-CoA <=> (+)-7-Isojasmonic acid CoA. (+)-7-Isojasmonic acid CoA + Acetyl-CoA <=> CoA + 3-Oxo-OPC4-CoA (R07899, EC 2.3.1.16). Catalysed by acetyl-CoA acyltransferase: AFK25_06835, AFK25_12805.
  15-cis-Phytoene <=> all-trans-Phytofluene. 15-cis-Phytoene + Acceptor <=> all-trans-Phytofluene + Reduced acceptor (R09692, EC 1.3.99.28, 1.3.99.29, 1.3.99.31). Catalysed by phytoene desaturase: AFK25_03140.
  all-trans-Phytofluene <=> all-trans-zeta-Carotene. all-trans-Phytofluene + Acceptor <=> all-trans-zeta-Carotene + Reduced acceptor (R04787, EC 1.3.99.28, 1.3.99.29, 1.3.99.31). Catalysed by phytoene desaturase: AFK25_03140.
  all-trans-zeta-Carotene <=> all-trans-Neurosporene. all-trans-zeta-Carotene + Reduced acceptor + Oxygen <=> all-trans-Neurosporene + 2 H2O + Acceptor (R04798, EC 1.3.99.26, 1.3.99.28, 1.3.99.31). Catalysed by phytoene desaturase: AFK25_03140.
  all-trans-Neurosporene <=> Lycopene. all-trans-Neurosporene + Reduced acceptor + Oxygen <=> Lycopene + Acceptor + 2 H2O (R04800, EC 1.3.99.26, 1.3.99.31). Catalysed by phytoene desaturase: AFK25_03140.
  Acetyl-CoA <=> Acetoacetyl-CoA. 2 Acetyl-CoA <=> CoA + Acetoacetyl-CoA (R00238, EC 2.3.1.16, 2.3.1.9). Catalysed by acetyl-CoA C-acetyltransferase: AFK25_14020; acetyl-CoA acyltransferase: AFK25_06835, AFK25_12805.
  Glycolate + Oxygen <=> Glyoxylate + Hydrogen peroxide (R00475, EC 1.1.3.15). Catalysed by glycolate dehydrogenase FAD-linked subunit: AFK25_04265; glycolate dehydrogenase iron-sulfur subunit: AFK25_04260.
  Glycine <=> L-Serine. 5,10-Methylenetetrahydrofolate + Glycine + H2O <=> Tetrahydrofolate + L-Serine (R00945, EC 2.1.2.1). Catalysed by glycine hydroxymethyltransferase: AFK25_13890.
  Hydroxypyruvate <=> D-Glycerate. D-Glycerate + NAD+ <=> Hydroxypyruvate + NADH + H+ (R01388, EC 1.1.1.26). Catalysed by glyoxylate reductase: AFK25_12630.
  Glycine <=> Ammonia. Glycine + Tetrahydrofolate + NAD+ <=> 5,10-Methylenetetrahydrofolate + Ammonia + CO2 + NADH + H+ (R01221, EC 1.4.1.27). Catalysed by glycine cleavage system P protein (glycine dehydrogenase) subunit 1: AFK25_09975; glycine cleavage system P protein (glycine dehydrogenase) subunit 2: AFK25_09970; dihydrolipoyl dehydrogenase: AFK25_04875, AFK25_09760; glycine cleavage system T protein (aminomethyltransferase): AFK25_09980.
  2-Methoxy-6-all-trans-polyprenyl-1,4-benzoquinol <=> 5-Methoxy-2-methyl-3-(all-trans-polyprenyl)benzene-1,4-diol. S-Adenosyl-L-methionine + 2-Methoxy-6-all-trans-polyprenyl-1,4-benzoquinol <=> S-Adenosyl-L-homocysteine + 5-Methoxy-2-methyl-3-(all-trans-polyprenyl)benzene-1,4-diol (R09737, EC 2.1.1.201). Catalysed by demethylmenaquinone methyltransferase / 2-methoxy-6-polyprenyl-1,4-benzoquinol methylase: AFK25_08940.
  D-Mannose 6-phosphate <=> D-Mannose 1-phosphate (R01818, EC 5.4.2.8). Catalysed by mannose-1-phosphate guanylyltransferase / phosphomannomutase: AFK25_10125.
  D-Mannose 1-phosphate <=> GDP-mannose. GTP + D-Mannose 1-phosphate <=> Diphosphate + GDP-mannose (R00885, EC 2.7.7.13). Catalysed by mannose-1-phosphate guanylyltransferase / phosphomannomutase: AFK25_10125.
  Anthraniloyl-CoA <=> 2-Methylquinolin-4-ol. Anthraniloyl-CoA + 2 Malonyl-CoA <=> 2-Methylquinolin-4-ol + 3 CO2 + 3 CoA (R12049, EC 2.3.1.-). Catalysed by acyl carrier protein: AFK25_05520.
  Indoleglycerol phosphate <=> Indole. Indoleglycerol phosphate <=> Indole + D-Glyceraldehyde 3-phosphate (R02340, EC 4.2.1.20). Catalysed by tryptophan synthase alpha chain: AFK25_08880; tryptophan synthase beta chain: AFK25_08080, AFK25_08885.
  L-Methionine <=> S-Adenosyl-L-methionine. Orthophosphate + Diphosphate + S-Adenosyl-L-methionine <=> ATP + L-Methionine + H2O (R00177, EC 2.5.1.6). Catalysed by S-adenosylmethionine synthetase: AFK25_12090.
  Fe-coproporphyrin III <=> Heme. Fe-coproporphyrin III + 2 S-Adenosyl-L-methionine <=> Heme + 2 CO2 + 2 5'-Deoxyadenosine + 2 L-Methionine (R12002, EC 1.3.98.6). Catalysed by AdoMet-dependent heme synthase: AFK25_08475, AFK25_09635.
  Fe-coproporphyrin III <=> Heme. Fe-coproporphyrin III + 2 Hydrogen peroxide <=> Heme + 2 CO2 + 4 H2O (R11522, EC 1.3.98.5). Catalysed by hydrogen peroxide-dependent heme synthase: AFK25_14125.
  L-Ornithine <=> D-Ornithine (R00672, EC 5.1.1.12). Catalysed by ornithine racemase: AFK25_04205.
  L-Arogenate <=> L-Phenylalanine. L-Arogenate <=> L-Phenylalanine + H2O + CO2 (R00691, EC 4.2.1.51). Catalysed by prephenate dehydratase: AFK25_10900.
  Presqualene diphosphate <=> 4,4'-Diapophytoene. Presqualene diphosphate <=> 4,4'-Diapophytoene + Diphosphate (R09793, EC 2.5.1.96). Catalysed by 4,4'-diapophytoene synthase: AFK25_03145.
  4,4'-Diapophytoene <=> 4,4'-Diaponeurosporene. 4,4'-Diapophytoene + 3 FAD <=> 4,4'-Diaponeurosporene + 3 FADH2 (R07653, EC 1.3.8.2). Catalysed by 4,4'-diapophytoene desaturase: AFK25_03135.
  trans,trans-Farnesyl diphosphate <=> di-trans,poly-cis-Undecaprenyl diphosphate. trans,trans-Farnesyl diphosphate + 8 Isopentenyl diphosphate <=> di-trans,poly-cis-Undecaprenyl diphosphate + 8 Diphosphate (R06447, EC 2.5.1.31). Catalysed by undecaprenyl diphosphate synthase: AFK25_05840.
  trans,trans-Farnesyl diphosphate <=> all-trans-Heptaprenyl diphosphate. trans,trans-Farnesyl diphosphate + 4 Isopentenyl diphosphate <=> all-trans-Heptaprenyl diphosphate + 4 Diphosphate (R09247, EC 2.5.1.30). Catalysed by heptaprenyl diphosphate synthase component 1: AFK25_08945; heptaprenyl diphosphate synthase component 2: AFK25_08935.
  Acyl-carrier protein + Malonyl-CoA <=> Malonyl-[acyl-carrier protein]. Malonyl-CoA + Acyl-carrier protein <=> CoA + Malonyl-[acyl-carrier protein] (R01626, EC 2.3.1.39). Catalysed by [acyl-carrier-protein] S-malonyltransferase: AFK25_05510.

The pathway described above: Biosynthesis of secondary metabolites - Anoxybacillus gonensis
KEGG pathway agn01110
Class: Pathway map
